Organism: Homo sapiens
Category: Metabolic

## Description
A triglyceride (TG, triacylglycerol, TAG, or triacylglyceride) is an ester derived from glycerol and three fatty acids. Triglycerides are the main constituents of body fat in humans and other animals, as well as vegetable fat. They are also present in the blood to enable the bidirectional transference of adipose fat and blood glucose from the liver, and are a major component of human skin oils. (Wikipedia) De novo biosynthesis of triglycerides is also known as the phosphatidic acid pathway, and it is mainly associated with the liver and adipose tissue. All membrane-localized enzymes are coloured dark green in the image. First, dihydroxyacetone phosphate (or glycerone phosphate) from glycolysis is used by the cytosolic enzyme glycerol-3-phosphate dehydrogenase [NAD(+)] to synthesize sn-glycerol 3-phosphate. Second, the mitochondrial outer membrane enzyme glycerol-3-phosphate acyltransferase esterifies an acyl-group to the sn-1 position of sn-glycerol 3-phosphate to form 1-acyl-sn-glycerol 3-phosphate (lysophosphatidic acid or LPA). The next three steps are localized to the endoplasmic reticulum membrane. The enzyme 1-acyl-sn-glycerol-3-phosphate acyltransferase converts LPA into phosphatidic acid (1,2-diacyl-sn-glycerol 3-phosphate) by esterifying an acyl-group to the sn-2 position of the glycerol backbone. Next, magnesium-dependent phosphatidate phosphatase catalyzes the conversion of phosphatidic acid into diacylglycerol. Last, the enzyme diacylglycerol O-acyltransferase synthesizes triacylglycerol from diacylglycerol and a fatty acyl-CoA.

## Steps
1. NADH + Dihydroxyacetone phosphate + Hydrogen Ion => NAD + Glycerol 3-phosphate; catalysed by Glycerol-3-phosphate dehydrogenase [NAD(+)], cytoplasmic (GPD1)
2. Myristoleoyl-CoA + Glycerol 3-phosphate => Coenzyme A + LPA(14:1(9Z)/0:0); catalysed by Glycerol-3-phosphate acyltransferase 1, mitochondrial (GPAM)
3. Tetracosanoyl-CoA + LPA(14:1(9Z)/0:0) => Coenzyme A + PA(14:1(9Z)/24:0); catalysed by 1-acyl-sn-glycerol-3-phosphate acyltransferase alpha (AGPAT1)
4. Water + PA(14:1(9Z)/24:0) => DG(14:1(9Z)/24:0/0:0) + Phosphate; catalysed by Phosphatidate phosphatase LPIN1 (LPIN1)
5. DG(14:1(9Z)/24:0/0:0) + Stearidonoyl-CoA => Coenzyme A + TG(14:1(9Z)/24:0/18:4(6Z,9Z,12Z,15Z)); catalysed by Diacylglycerol O-acyltransferase 1 (DGAT1)

## Linked pathways
Glycolysis via Dihydroxyacetone phosphate

## Proteins
Glycerol-3-phosphate acyltransferase 1, mitochondrial (GPAM, Q9HCL2); Glycerol-3-phosphate dehydrogenase [NAD(+)], cytoplasmic (GPD1, P21695); 1-acyl-sn-glycerol-3-phosphate acyltransferase alpha (AGPAT1, Q99943); Diacylglycerol O-acyltransferase 1 (DGAT1, O75907); Phosphatidate phosphatase LPIN1 (LPIN1, Q14693)

## Metabolites
Coenzyme A; DG(14:1(9Z)/24:0/0:0); Dihydroxyacetone phosphate; Glycerol 3-phosphate; Hydrogen Ion; LPA(14:1(9Z)/0:0); Myristoleoyl-CoA; NAD; NADH; PA(14:1(9Z)/24:0); Phosphate; Stearidonoyl-CoA; TG(14:1(9Z)/24:0/18:4(6Z,9Z,12Z,15Z)); Tetracosanoyl-CoA; Water

## References
PMID 18238778, PMID 21873652, PMID 16214399, PMID 8944226, PMID 24549054, PMID 7772607, PMID 14702039, PMID 17974005

Pathway: De Novo Triacylglycerol Biosynthesis TG(14:1(9Z)/24:0/18:4(6Z,9Z,12Z,15Z)) (SMP0020774, PW021649)